AGORA2 Lactobacillus jensenii JV V16: Squalene and cholesterol synthesis
Organism: Lactobacillus jensenii JV V16
6 reactions and 12 genes.
Reactions are grouped by the subsystem they have in other AGORA2 strains.

1. Hydroxymethylglutaryl CoA reductase (ir), EC 1.1.1.88
   2 H+ + Hydroxymethylglutaryl-CoA + 2 NADH => CoA + (R)-mevalonate + 2 NAD+  (cytoplasm)
   Genes: HMPREF0526_RS06905

2. Mevalonate Kinase (ATP) Cytosol
   ATP + (R)-mevalonate => (R)-5-phosphonatomevalonate(3-) + ADP + H+  (cytoplasm)
   Genes: HMPREF0526_RS05400 or WP_006586770.1 or WP_006586199.1 or HMPREF0526_RS02315

3. Phosphomevalonate Kinase, Cytosol
   (R)-5-phosphonatomevalonate(3-) + ATP => (R)-5-Diphosphomevalonate + ADP  (cytoplasm)
   Genes: HMPREF0526_RS05410 or WP_006586772.1

4. Diphosphomevalonate Decarboxylase, Cytosol
   (R)-5-Diphosphomevalonate + ATP => ADP + CO2 + Isopentenyl diphosphate + phosphate  (cytoplasm)
   Genes: WP_006586771.1 or HMPREF0526_RS05405

5. Isopentenyl-Diphosphate D-Isomerase, EC 5.3.3.2
   Isopentenyl diphosphate <=> Dimethylallyl diphosphate  (cytoplasm)
   Genes: HMPREF0526_RS05415

6. Hydroxymethylglutaryl CoA synthase, EC 2.3.3.10
   CoA + H+ + Hydroxymethylglutaryl-CoA <=> Acetoacetyl-CoA + Acetyl-CoA + H2O  (cytoplasm)
   Genes: HMPREF0526_RS06900 or WP_006587060.1